One subsystem of Pelethenecus_faecipullorum_corn_gapFilled_adapted (ParkinsonLab/Chicken_microbiome), a genome-scale metabolic model of an organism or community that the file does not name: 5 reactions and 1 gene.

1. NADP+ 2'-phosphohydrolase, EC 3.1.3.2
   H2O + NADP → Phosphate + NAD  (cytosol)
   Genes: k141_123_90972_89608
   KEGG R00118; MetaNetX MNXR101798

2. Riboflavin-5-phosphate phosphohydrolase (acid optimum), EC 3.1.3.2
   H2O + FMN → Phosphate + Riboflavin  (cytosol)
   Genes: k141_123_90972_89608
   KEGG R00548; MetaNetX MNXR95393

3. Glycerone phosphate phosphohydrolase (alkaline optimum), EC 3.1.3.2
   H2O + Glycerone-phosphate → Phosphate + Glycerone  (cytosol)
   Genes: k141_123_90972_89608
   KEGG R01010; MetaNetX MNXR95764

4. thiamin monophosphate phosphohydrolase, EC 3.1.3.2
   H2O + Thiamine phosphate → Phosphate + Thiamin  (cytosol)
   Genes: k141_123_90972_89608
   KEGG R02135; MetaNetX MNXR104823

5. 4-Nitrophenyl phosphate phosphohydrolase, EC 3.1.3.2
   H2O + 4-Nitrophenyl phosphate → Phosphate + PNP  (cytosol)
   Genes: k141_123_90972_89608
   KEGG R03024; MetaNetX MNXR107896

Subsystem: phosphate acquisition